Pathway: Peptidoglycan biosynthesis - Escherichia coli O83:H1 NRG 857C (AIEC)
KEGG pathway eln00550
Organism: Escherichia coli O83:H1 NRG 857C (AIEC) (Prokaryotes > Bacteria > Enterobacteria > Escherichia)
Projected from a reference pathway through KEGG orthologs, so not all of it need apply to this organism.
Class: Metabolism > Glycan biosynthesis and metabolism

Reactions
* UDP-N-acetyl-alpha-D-glucosamine => UDP-N-acetyl-3-(1-carboxyvinyl)-D-glucosamine. Phosphoenolpyruvate + UDP-N-acetyl-alpha-D-glucosamine <=> UDP-N-acetyl-3-(1-carboxyvinyl)-D-glucosamine + Orthophosphate (R00660, EC 2.5.1.7). Catalysed by UDP-N-acetylglucosamine 1-carboxyvinyltransferase: NRG857_15815.
* UDP-N-acetyl-3-(1-carboxyvinyl)-D-glucosamine => UDP-N-acetylmuramate. UDP-N-acetylmuramate + NAD+ <=> UDP-N-acetyl-3-(1-carboxyvinyl)-D-glucosamine + NADH + H+ (R03191, EC 1.3.1.98). Catalysed by UDP-N-acetylmuramate dehydrogenase: murB (NRG857_19845).
* UDP-N-acetylmuramate => UDP-N-acetylmuramoyl-L-alanine. ATP + UDP-N-acetylmuramate + L-Alanine <=> ADP + Orthophosphate + UDP-N-acetylmuramoyl-L-alanine (R03193, EC 6.3.2.8). Catalysed by UDP-N-acetylmuramate--alanine ligase: murC (NRG857_00465).
* UDP-N-acetylmuramoyl-L-alanine => UDP-N-acetylmuramoyl-L-alanyl-D-glutamate. ATP + UDP-N-acetylmuramoyl-L-alanine + D-Glutamate <=> ADP + Orthophosphate + UDP-N-acetylmuramoyl-L-alanyl-D-glutamate (R02783, EC 6.3.2.9). Catalysed by UDP-N-acetylmuramoylalanine--D-glutamate ligase: murD (NRG857_00450).
* UDP-N-acetylmuramoyl-L-alanyl-gamma-D-glutamyl-L-lysine + D-Alanyl-D-alanine => UDPMurNAc(oyl-L-Ala-D-gamma-Glu-L-Lys-D-Ala-D-Ala). ATP + UDP-N-acetylmuramoyl-L-alanyl-gamma-D-glutamyl-L-lysine + D-Alanyl-D-alanine <=> ADP + Orthophosphate + UDPMurNAc(oyl-L-Ala-D-gamma-Glu-L-Lys-D-Ala-D-Ala) (R04573, EC 6.3.2.10). Catalysed by UDP-N-acetylmuramoyl-tripeptide--D-alanyl-D-alanine ligase: murF (NRG857_00440).
* UDPMurNAc(oyl-L-Ala-D-gamma-Glu-L-Lys-D-Ala-D-Ala) + di-trans,poly-cis-Undecaprenyl phosphate => MurAc(oyl-L-Ala-D-gamma-Glu-L-Lys-D-Ala-D-Ala)-diphospho-undecaprenol. UDPMurNAc(oyl-L-Ala-D-gamma-Glu-L-Lys-D-Ala-D-Ala) + di-trans,poly-cis-Undecaprenyl phosphate <=> UMP + MurAc(oyl-L-Ala-D-gamma-Glu-L-Lys-D-Ala-D-Ala)-diphospho-undecaprenol (R05629, EC 2.7.8.13). Catalysed by phospho-N-acetylmuramoyl-pentapeptide-transferase: mraY (NRG857_00445).
* MurAc(oyl-L-Ala-D-gamma-Glu-L-Lys-D-Ala-D-Ala)-diphospho-undecaprenol => Undecaprenyl-diphospho-N-acetylmuramoyl-(N-acetylglucosamine)-L-alanyl-gamma-D-glutamyl-L-lysyl-D-alanyl-D-alanine. MurAc(oyl-L-Ala-D-gamma-Glu-L-Lys-D-Ala-D-Ala)-diphospho-undecaprenol + UDP-N-acetyl-alpha-D-glucosamine <=> Undecaprenyl-diphospho-N-acetylmuramoyl-(N-acetylglucosamine)-L-alanyl-gamma-D-glutamyl-L-lysyl-D-alanyl-D-alanine + UDP (R05662, EC 2.4.1.227). Catalysed by UDP-N-acetylglucosamine--N-acetylmuramyl-(pentapeptide) pyrophosphoryl-undecaprenol N-acetylglucosamine transferase: murG (NRG857_00460).
* UDP-N-acetylmuramoyl-L-alanyl-D-glutamate => UDP-N-acetylmuramoyl-L-alanyl-gamma-D-glutamyl-meso-2,6-diaminopimelate. ATP + UDP-N-acetylmuramoyl-L-alanyl-D-glutamate + meso-2,6-Diaminoheptanedioate <=> ADP + Orthophosphate + UDP-N-acetylmuramoyl-L-alanyl-gamma-D-glutamyl-meso-2,6-diaminopimelate (R02788, EC 6.3.2.13). Catalysed by UDP-N-acetylmuramoyl-L-alanyl-D-glutamate--2,6-diaminopimelate ligase: murE (NRG857_00435).
* UDP-N-acetylmuramoyl-L-alanyl-gamma-D-glutamyl-meso-2,6-diaminopimelate + D-Alanyl-D-alanine => UDP-N-acetylmuramoyl-L-alanyl-D-glutamyl-6-carboxy-L-lysyl-D-alanyl-D-alanine. ATP + UDP-N-acetylmuramoyl-L-alanyl-gamma-D-glutamyl-meso-2,6-diaminopimelate + D-Alanyl-D-alanine <=> ADP + Orthophosphate + UDP-N-acetylmuramoyl-L-alanyl-D-glutamyl-6-carboxy-L-lysyl-D-alanyl-D-alanine (R04617, EC 6.3.2.10). Catalysed by UDP-N-acetylmuramoyl-tripeptide--D-alanyl-D-alanine ligase: murF.
* UDP-N-acetylmuramoyl-L-alanyl-D-glutamyl-6-carboxy-L-lysyl-D-alanyl-D-alanine + di-trans,poly-cis-Undecaprenyl phosphate => Undecaprenyl-diphospho-N-acetylmuramoyl-L-alanyl-D-glutamyl-meso-2,6-diaminopimeloyl-D-alanyl-D-alanine. UDP-N-acetylmuramoyl-L-alanyl-D-glutamyl-6-carboxy-L-lysyl-D-alanyl-D-alanine + di-trans,poly-cis-Undecaprenyl phosphate <=> UMP + Undecaprenyl-diphospho-N-acetylmuramoyl-L-alanyl-D-glutamyl-meso-2,6-diaminopimeloyl-D-alanyl-D-alanine (R05630, EC 2.7.8.13). Catalysed by phospho-N-acetylmuramoyl-pentapeptide-transferase: mraY.
* Undecaprenyl-diphospho-N-acetylmuramoyl-L-alanyl-D-glutamyl-meso-2,6-diaminopimeloyl-D-alanyl-D-alanine => Undecaprenyl-diphospho-N-acetylmuramoyl-(N-acetylglucosamine)-L-alanyl-D-glutamyl-meso-2,6-diaminopimeloyl-D-alanyl-D-alanine. Undecaprenyl-diphospho-N-acetylmuramoyl-L-alanyl-D-glutamyl-meso-2,6-diaminopimeloyl-D-alanyl-D-alanine + UDP-N-acetyl-alpha-D-glucosamine <=> Undecaprenyl-diphospho-N-acetylmuramoyl-(N-acetylglucosamine)-L-alanyl-D-glutamyl-meso-2,6-diaminopimeloyl-D-alanyl-D-alanine + UDP (R05032, EC 2.4.1.227). Catalysed by UDP-N-acetylglucosamine--N-acetylmuramyl-(pentapeptide) pyrophosphoryl-undecaprenol N-acetylglucosamine transferase: murG.
* UDP-N-acetyl-3-(1-carboxyvinyl)-D-glucosamine => UDP-N-acetylmuramate. UDP-N-acetylmuramate + NADP+ <=> UDP-N-acetyl-3-(1-carboxyvinyl)-D-glucosamine + NADPH + H+ (R03192, EC 1.3.1.98). Catalysed by UDP-N-acetylmuramate dehydrogenase: murB.
* D-Alanine <=> D-Alanyl-D-alanine. ATP + 2 D-Alanine <=> ADP + Orthophosphate + D-Alanyl-D-alanine (R01150, EC 6.3.2.4). Catalysed by D-alanine-D-alanine ligase: ddl1 (NRG857_00470), ddl2 (NRG857_01775).
* trans,trans-Farnesyl diphosphate => di-trans,poly-cis-Undecaprenyl diphosphate. trans,trans-Farnesyl diphosphate + 8 Isopentenyl diphosphate <=> di-trans,poly-cis-Undecaprenyl diphosphate + 8 Diphosphate (R06447, EC 2.5.1.31). Catalysed by undecaprenyl diphosphate synthase: NRG857_00890.
* di-trans,poly-cis-Undecaprenyl diphosphate => di-trans,poly-cis-Undecaprenyl phosphate. di-trans,poly-cis-Undecaprenyl diphosphate + H2O <=> di-trans,poly-cis-Undecaprenyl phosphate + Orthophosphate (R05627, EC 3.6.1.27). Catalysed by undecaprenyl-diphosphatase: NRG857_15225; undecaprenyl-diphosphatase: NRG857_03785.

Other genes on the map
* mtgA (NRG857_15910): monofunctional biosynthetic peptidoglycan transglycosylase [K03814; EC 2.4.99.28]
* mrcA (NRG857_16810): peptidoglycan synthetase [K05366; EC 2.4.99.28, 3.4.16.4]
* mrcB (NRG857_00770): penicillin-binding protein 1b [K05365; EC 2.4.99.28, 3.4.16.4]
* NRG857_12535: penicillin-binding protein 1C [K05367; EC 2.4.99.28]
* NRG857_00455: cell division protein FtsW [K03588; EC 2.4.99.28]
* NRG857_02885: cell wall shape-determining protein [K05837; EC 2.4.99.28]
* NRG857_02890: penicillin-binding protein 2 [K05515; EC 3.4.16.4]
* NRG857_00430: transpeptidase involved in septal peptidoglycan synthesis (penicillin-binding protein 3) [K03587; EC 3.4.16.4]
* NRG857_02875: D-alanyl-D-alanine carboxypeptidase fraction A [K07258; EC 3.4.16.4]
* NRG857_03775: D-alanyl-D-alanine carboxypeptidase fraction C [K07258; EC 3.4.16.4]
* dacD (NRG857_10260): D-alanyl-D-alanine carboxypeptidase [K07258; EC 3.4.16.4]
* NRG857_15780: D-alanyl-D-alanine carboxypeptidase/endopeptidase [K07259; EC 3.4.16.4, 3.4.21.-]
